Puniya2021 - Naive CD4+ T cell metabolic model (tkn-tub/bioelectrodynamics): Methionine and cysteine metabolism
Organism: Homo sapiens
26 reactions and 20 genes.

1. Adenosylhomocysteinase, EC 3.3.1.1
   S-Adenosyl-L-Homocysteine + Water <=> Adenosine + L-Homocysteine  (cytoplasm)
   Genes: AHCY or AHCYL1

2. Formation of Homocystine
   L-Homocystine + 2 Reduced Glutathione <=> Glutathione Disulfide (Oxidized Glutathione) + 2 L-Homocysteine  (cytoplasm)

3. Glutathione:Cystine Oxidoreductase, EC 1.8.4.4
   L-Cystine + 2 Reduced Glutathione <=> 2 L-Cysteine + Glutathione Disulfide (Oxidized Glutathione)  (cytoplasm)
   Note: reaction according to KEGG MM

4. Cysteine Transaminase, EC 2.6.1.3
   2-Oxoglutarate + L-Cysteine <=> L-Glutamate + 3-Mercaptopyruvate  (cytoplasm)
   Genes: GOT1

5. L-Cysteate:2-Oxoglutarate Aminotransferase, EC 2.6.1.1
   L-Cysteic Acid + 2-Oxoglutarate <=> 3-Sulfonatopyruvate + L-Glutamate  (cytoplasm)
   Genes: GOT1
   Evidence: PMID 3346220

6. L-Sulfolactate Dehydrogenase (NAD+), EC 1.1.1.272
   Nicotinamide Adenine Dinucleotide + (S)-3-Sulfonatolactate <=> 3-Sulfonatopyruvate + Proton + Nicotinamide Adenine Dinucleotide - Reduced  (cytoplasm)
   Genes: MDH1 or MDH1B

7. 2-Keto-4-Methylthiobutyrate Transamination, Reversible
   2-Keto-4-Methylthiobutyrate + L-Glutamate <=> 2-Oxoglutarate + L-Methionine  (cytoplasm)

8. 3-Sulfino-Alanine Transaminase (Irreversible), EC 2.6.1.1
   3-Sulfino-L-Alanine + 2-Oxoglutarate + Proton => 3-Sulfinopyruvate + L-Glutamate  (cytoplasm)
   Genes: GOT1
   Evidence: PMID 3346220
   Note: MM. activity measured in rat, 3-sulfinoalanine is substrate found in human brain

9. 3-Sulfinopyruvate Hydrolase (Spotaneous Reaction), EC 3.13.1
   3-Sulfinopyruvate + Water => Proton + Pyruvate + Sulfite  (cytoplasm)
   Evidence: PMID 3346220

10. Methionine Transaminase, EC 3.1.1.3
   L-Methionine + Pyruvate <=> 4-Methyl-Thio-Oxo-Butyrate + L-Alanine  (cytoplasm)
   Note: In the alternative transamination (TA) pathway, methionine is transaminated to 4-methyl-thio-2-oxobutyrate, follwed by the rate limting oxidative decarboxylation to 3-methyl-thiopropionate by the branched chain 2-ketoacid-decarboxylase. In normal humans TA pathway exists but is of minor quantitative importance. In the present study we show that a rat skeletal-muscle preparation convert methionine carbon into TCA cycle intermediates, lactate, glutamate, alanine and CO2. The use of pyruvate as the co-substrate increased the recovery of both labels in CO2 and stimulated transamination. alpha-keto

11. Methionine Decarboxylase, EC 3.1.1.3
   4-Methyl-Thio-Oxo-Butyrate + Proton => 3-Methyl-Thio-Propionate + Carbon Dioxide  (cytoplasm)
   Note: The metabolism of 3-methylthiopropionate appears to be almost exclusively an hepatic process, on the basis of studies with homogenates of rat tissues. Transamination pathway of methionine may contribute significantly to methionine catabolism, especially when the capabilities of trans-sulfuration have been or impaired. 48% of the methionine transamination occurs in skeletal muscle and 40% in liver. One proton added to substrate side for mass and charge balance.

12. Formation of Sulfocysteine
   L-Cysteine + Proton + Sulfite <=> S-Sulfo-L-Cysteine  (cytoplasm)
   Evidence: PMID 2621485
   Note: non-enzymatic reaction. Sulfocysteine is excreted in the urine.One proton added for elemental balancing.

13. Methionine Adenosyltransferase, EC 2.5.1.6
   Adenosine Triphosphate + Water + L-Methionine => S-Adenosyl-L-Methionine + Orthophosphate + Diphosphate  (cytoplasm)
   Genes: MAT1A or (MAT2B and MAT2A)

14. 3-Mercaptolactate:NAD+ Oxidoreductase, EC 1.1.1.27
   3-Mercaptolactate + Nicotinamide Adenine Dinucleotide <=> Proton + 3-Mercaptopyruvate + Nicotinamide Adenine Dinucleotide - Reduced  (cytoplasm)
   Genes: LDHAL6B or (LDHB and LDHA) or UEVLD or LDHC or LDHB or LDHAL6A or LDHA
   Evidence: PMID 7054184

15. L-Cysteine:NAD+ Oxidoreductase;, EC 1.8.1.6
   2 L-Cysteine + Nicotinamide Adenine Dinucleotide => L-Cystine + Proton + Nicotinamide Adenine Dinucleotide - Reduced  (cytoplasm)

16. NADPH:Coa-Glutathione Oxidoreductase, EC 1.8.1.9
   2 L-Cysteine + Nicotinamide Adenine Dinucleotide Phosphate <=> L-Cystine + Proton + Nicotinamide Adenine Dinucleotide Phosphate - Reduced  (cytoplasm)
   Genes: TXNRD2 or TXNRD1
   Evidence: PMID 18042542

17. 3-Mercaptolactate:Cysteine Reductase
   L-Cysteine + 3-Mercaptolactate + Nicotinamide Adenine Dinucleotide => Proton + 3-Mercaptolactate-Cysteine Disulfide + Nicotinamide Adenine Dinucleotide - Reduced  (cytoplasm)
   Evidence: PMID 6945862

18. Methionine Synthase, EC 2.1.1.13
   5-Methyltetrahydrofolate + L-Homocysteine => Proton + L-Methionine + 5,6,7,8-Tetrahydrofolate  (cytoplasm)
   Genes: MTR

19. Arylesterase, EC 3.1.1.2
   Homocysteine Thiolactone + Water <=> Proton + L-Homocysteine  (cytoplasm)

20. Acireductone Synthase (Homo Sapiens)
   2,3-Diketo-5-Methylthio-1-Phosphopentane + Water => 1,2-Dihydroxy-5-(Methylthio)Pent-1-En-3-One + Proton + Orthophosphate  (cytoplasm)
   Note: taken from RBC model

21. Acireductone Dixoygenase 1 (Homo Sapiens)
   1,2-Dihydroxy-5-(Methylthio)Pent-1-En-3-One + Oxygen => 2-Keto-4-Methylthiobutyrate + Formate + Proton  (cytoplasm)
   Note: taken from RBC model

22. 5- (Methylthio)-2, 3-Dioxopentyl-Phosphate Phosphohydrolase (Isomerizing), EC 3.1.3.77
   2,3-Diketo-5-Methylthio-1-Phosphopentane + Water => 1,2-Dihydroxy-5-(Methylthio)Pent-1-En-3-One + Orthophosphate  (cytoplasm)
   Genes: ENOPH1

23. 1, 2-Dihydroxy-5- (Methylthio)Pent-1-En-3-One:Oxygen Oxidoreductase (Formate-Forming), EC 1.13.11.54
   1,2-Dihydroxy-5-(Methylthio)Pent-1-En-3-One + Oxygen => 2-Keto-4-Methylthiobutyrate + Formate + 2 Proton  (cytoplasm)
   Genes: ADI1

24. Hypotaurine Oxidase, Extracellular
   2 Hypotaurine + Oxygen => 2 Taurine  (extracellular)

25. RE3009C
   3'-Phosphoadenylyl Sulfate + Reduced Thioredoxin => 2 Proton + Adenosine 3,5-Bismonophosphate + Sulfite + Oxidized Thioredoxin  (cytoplasm)
   Genes: SULT1A3

26. L-Sulfolactate Transport (Cytosol to Extracellular)
   (S)-3-Sulfonatolactate [cytoplasm] => (S)-3-Sulfonatolactate [extracellular]
   Evidence: PMID 15758220